A KEGG organism pathway
Organism: Salmonella enterica subsp. enterica serovar Schwarzengrund (Prokaryotes > Bacteria > Enterobacteria > Salmonella)
The steps and any description are KEGG's general ones. This genome's genes are matched to them by orthology.

[Reaction sequence 1]
1. L-Aspartate => 4-Phospho-L-aspartate. ATP + L-Aspartate <=> ADP + 4-Phospho-L-aspartate (R00480, EC 2.7.2.4). Catalysed by aspartate kinase: lysC (SeSA_A4411); bifunctional aspartokinase / homoserine dehydrogenase 1: thrA (SeSA_A0002); bifunctional aspartokinase / homoserine dehydrogenase 2: metL (SeSA_A4318).
2. 4-Phospho-L-aspartate => L-Aspartate 4-semialdehyde. L-Aspartate 4-semialdehyde + Orthophosphate + NADP+ <=> 4-Phospho-L-aspartate + NADPH + H+ (R02291, EC 1.2.1.11). Catalysed by aspartate-semialdehyde dehydrogenase: asd (SeSA_A3729).
3. L-Aspartate 4-semialdehyde => (2S,4S)-4-Hydroxy-2,3,4,5-tetrahydrodipicolinate. L-Aspartate 4-semialdehyde + Pyruvate <=> (2S,4S)-4-Hydroxy-2,3,4,5-tetrahydrodipicolinate + H2O (R10147, EC 4.3.3.7). Catalysed by 4-hydroxy-tetrahydrodipicolinate synthase: dapA (SeSA_A2723).
4. (2S,4S)-4-Hydroxy-2,3,4,5-tetrahydrodipicolinate => 2,3,4,5-Tetrahydrodipicolinate. 2,3,4,5-Tetrahydrodipicolinate + NAD+ + H2O <=> (2S,4S)-4-Hydroxy-2,3,4,5-tetrahydrodipicolinate + NADH + H+ (R04198, EC 1.17.1.8). Catalysed by 4-hydroxy-tetrahydrodipicolinate reductase: dapB (SeSA_A0070). Alternatively: 2,3,4,5-Tetrahydrodipicolinate + NADP+ + H2O <=> (2S,4S)-4-Hydroxy-2,3,4,5-tetrahydrodipicolinate + NADPH + H+ (R04199, EC 1.17.1.8). Catalysed by 4-hydroxy-tetrahydrodipicolinate reductase: dapB.
5. 2,3,4,5-Tetrahydrodipicolinate => N-Succinyl-2-L-amino-6-oxoheptanedioate. Succinyl-CoA + 2,3,4,5-Tetrahydrodipicolinate + H2O <=> CoA + N-Succinyl-2-L-amino-6-oxoheptanedioate (R04365, EC 2.3.1.117). Catalysed by 2,3,4,5-tetrahydropyridine-2,6-dicarboxylate N-succinyltransferase: dapD (SeSA_A0237).
6. N-Succinyl-2-L-amino-6-oxoheptanedioate <=> N-Succinyl-LL-2,6-diaminoheptanedioate. N-Succinyl-LL-2,6-diaminoheptanedioate + 2-Oxoglutarate <=> N-Succinyl-2-L-amino-6-oxoheptanedioate + L-Glutamate (R04475, EC 2.6.1.17). Catalysed by acetylornithine/N-succinyldiaminopimelate aminotransferase: SeSA_A3665.
7. N-Succinyl-LL-2,6-diaminoheptanedioate => LL-2,6-Diaminoheptanedioate. N-Succinyl-LL-2,6-diaminoheptanedioate + H2O <=> Succinate + LL-2,6-Diaminoheptanedioate (R02734, EC 3.5.1.18). Catalysed by succinyl-diaminopimelate desuccinylase: dapE (SeSA_A2716).
8. LL-2,6-Diaminoheptanedioate <=> meso-2,6-Diaminoheptanedioate (R02735, EC 5.1.1.7). Catalysed by diaminopimelate epimerase: dapF (SeSA_A4157).
9. meso-2,6-Diaminoheptanedioate => L-Lysine. meso-2,6-Diaminoheptanedioate <=> L-Lysine + CO2 (R00451, EC 4.1.1.20). Catalysed by diaminopimelate decarboxylase: lysA (SeSA_A3181).

[Further reactions]
* meso-2,6-Diaminoheptanedioate => UDP-N-acetylmuramoyl-L-alanyl-gamma-D-glutamyl-meso-2,6-diaminopimelate. ATP + UDP-N-acetylmuramoyl-L-alanyl-D-glutamate + meso-2,6-Diaminoheptanedioate <=> ADP + Orthophosphate + UDP-N-acetylmuramoyl-L-alanyl-gamma-D-glutamyl-meso-2,6-diaminopimelate (R02788, EC 6.3.2.13). Catalysed by UDP-N-acetylmuramoyl-L-alanyl-D-glutamate--2,6-diaminopimelate ligase: murE (SeSA_A0139).
* UDP-N-acetylmuramoyl-L-alanyl-gamma-D-glutamyl-meso-2,6-diaminopimelate => UDP-N-acetylmuramoyl-L-alanyl-D-glutamyl-6-carboxy-L-lysyl-D-alanyl-D-alanine. ATP + UDP-N-acetylmuramoyl-L-alanyl-gamma-D-glutamyl-meso-2,6-diaminopimelate + D-Alanyl-D-alanine <=> ADP + Orthophosphate + UDP-N-acetylmuramoyl-L-alanyl-D-glutamyl-6-carboxy-L-lysyl-D-alanyl-D-alanine (R04617, EC 6.3.2.10). Catalysed by UDP-N-acetylmuramoyl-tripeptide--D-alanyl-D-alanine ligase: murF (SeSA_A0140).
* L-Homoserine <=> L-Aspartate 4-semialdehyde. L-Homoserine + NAD+ <=> L-Aspartate 4-semialdehyde + NADH + H+ (R01773, EC 1.1.1.3). Catalysed by bifunctional aspartokinase / homoserine dehydrogenase 1: thrA; bifunctional aspartokinase / homoserine dehydrogenase 2: metL.
* L-Homoserine <=> L-Aspartate 4-semialdehyde. L-Homoserine + NADP+ <=> L-Aspartate 4-semialdehyde + NADPH + H+ (R01775, EC 1.1.1.3). Catalysed by bifunctional aspartokinase / homoserine dehydrogenase 1: thrA; bifunctional aspartokinase / homoserine dehydrogenase 2: metL.

Name of this pathway: Lysine biosynthesis - Salmonella enterica subsp. enterica serovar Schwarzengrund
KEGG pathway sew00300
Class: Metabolism > Amino acid metabolism

[Modules complete in this genome]
* Lysine biosynthesis, succinyl-DAP pathway, aspartate => lysine (M00016)
